Fermentations: Mixed acid in Salmonella enterica subsp. enterica serovar Typhimurium str. LT2
Subsystem of Salmonella_typhimurium_LT2_SEED_model (yw595/SEED), a genome-scale metabolic model of Salmonella enterica subsp. enterica serovar Typhimurium str. LT2. It holds 4 reactions and 7 genes.

reaction | equation | compartment | EC | gene rule | PMID
rxn00225: ATP:acetate phosphotransferase | ATP + Acetate + H+ <=> ADP + Acetylphosphate | cytosol | 2.7.2.15 | (peg.2260) or (peg.3132) | -
rxn00543: Ethanol:NAD+ oxidoreductase | NAD + Ethanol <=> NADH + H+ + Acetaldehyde | cytosol | 1.1.1.1 | (peg.1516) or (peg.1693) or (peg.3263) or (peg.4314) | -
rxn00171: acetaldehyde:NAD+ oxidoreductase (CoA-acetylating) | NAD + CoA + Acetaldehyde <=> NADH + Acetyl-CoA + H+ | cytosol | 1.2.1.10 | peg.1693 | -
rxn00251: Orthophosphate:oxaloacetate carboxyl-lyase (phosphorylating) | Phosphate + Oxaloacetate + 2 H+ <=> H2O + CO2 + Phosphoenolpyruvate | cytosol | 4.1.1.31 | peg.3972 | -